Pentose phosphate pathway in Clostridiales bacterium VE202-15
Subsystem of 1232444.0 (lanl/friendlyNets), a genome-scale metabolic model of Clostridiales bacterium VE202-15. It holds 5 reactions and 3 genes.
The model file names no subsystems; reactions are grouped by the subsystem or pathway that their identifiers have in BiGG, VMH, KEGG or MetaCyc, so a group may be only a fragment of its pathway.

1. ATP:D-ribose 5-phosphotransferase (rxn00772_c0), EC 2.7.1.15
   D-Ribose + ATP => ADP + H+ + ribose-5-phosphate  (cytosol)
   Genes: MCX7951557.1

2. D-ribose-5-phosphate aldose-ketose-isomerase (rxn00777_c0), EC 5.3.1.6
   ribose-5-phosphate <=> D-Ribulose5-phosphate  (cytosol)
   Genes: MCX7951447.1

3. ATP:D-ribose-5-phosphate diphosphotransferase (rxn00770_c0), EC 2.7.6.1
   ATP + ribose-5-phosphate => AMP + H+ + PRPP  (cytosol)

4. sedoheptulose-7-phosphate:D-glyceraldehyde-3-phosphate glyceronetransferase (rxn01333_c0), EC 2.2.1.2
   Sedoheptulose7-phosphate + Glyceraldehyde3-phosphate <=> D-fructose-6-phosphate + D-Erythrose4-phosphate  (cytosol)
   Genes: MCX7951588.1

5. Deoxyribokinase (rxn01987_c0), EC 2.7.1.15
   deoxyribose-5-phosphate + ADP + H+ <=> Thyminose + ATP  (cytosol)
   Genes: MCX7951557.1